Metabolic pathways - Robbsia andropogonis (part 4 of 4)
KEGG pathway rand01100
Organism: Robbsia andropogonis (Prokaryotes > Bacteria > Betaproteobacteria > Robbsia)
The steps and any description are KEGG's general ones. This genome's genes are matched to them by orthology.
Only part of this genome's gene assignments is listed here.

[Further reactions]
* 2-Oxoadipate <=> Glutaryl-CoA. 2-Oxoadipate + CoA + NAD+ <=> Glutaryl-CoA + CO2 + NADH + H+ (R01933, EC 1.2.1.-). Catalysed by 2-oxoglutarate dehydrogenase E2 component (dihydrolipoamide succinyltransferase): odhB (ACQUFY_07220).
* Malonyl-[acyl-carrier protein] + Hexadecanoyl-[acp] <=> 3-Oxostearoyl-[acp]. Hexadecanoyl-[acp] + Malonyl-[acyl-carrier protein] <=> 3-Oxostearoyl-[acp] + Acyl-carrier protein + CO2 (R07762, EC 2.3.1.179). Catalysed by 3-oxoacyl-[acyl-carrier-protein] synthase II: fabF.
* (2E)-Octadecenoyl-[acp] <=> Octadecanoyl-[acyl-carrier protein]. (2E)-Octadecenoyl-[acp] + NADH + H+ <=> Octadecanoyl-[acyl-carrier protein] + NAD+ (R07765, EC 1.3.1.9). Catalysed by enoyl-[acyl-carrier protein] reductase I: fabI.
* CoA <=> Acyl-carrier protein. CoA + Apo-[acyl-carrier protein] <=> Adenosine 3',5'-bisphosphate + Acyl-carrier protein (R01625, EC 2.7.8.7). Catalysed by holo-[acyl-carrier protein] synthase: acpS (ACQUFY_12420).
* Propanoyl-CoA <=> 2-Methylacetoacetyl-CoA. Propanoyl-CoA + Acetyl-CoA <=> CoA + 2-Methylacetoacetyl-CoA (R00927, EC 2.3.1.16). Catalysed by acetyl-CoA acyltransferase: ACQUFY_15065.
* L-Glutamate <=> L-Glutamine. L-Glutamine + H2O <=> L-Glutamate + Ammonia (R00256, EC 6.3.5.5). Catalysed by carbamoyl-phosphate synthase large subunit: carB; carbamoyl-phosphate synthase small subunit: carA.
* L-Glutamate <=> D-Glutamate (R00260, EC 5.1.1.3). Catalysed by glutamate racemase: murI (ACQUFY_11380).
* L-Glutamate <=> (S)-1-Pyrroline-5-carboxylate. (S)-1-Pyrroline-5-carboxylate + NAD+ + 2 H2O <=> L-Glutamate + NADH + H+ (R00707, EC 1.2.1.88). Catalysed by RHH-type transcriptional regulator, proline utilization regulon repressor / proline dehydrogenase / delta 1-pyrroline-5-carboxylate dehydrogenase: putA.
* L-erythro-4-Hydroxyglutamate <=> L-1-Pyrroline-3-hydroxy-5-carboxylate. L-1-Pyrroline-3-hydroxy-5-carboxylate + NAD+ + 2 H2O <=> L-erythro-4-Hydroxyglutamate + NADH + H+ (R04444, EC 1.2.1.88). Catalysed by RHH-type transcriptional regulator, proline utilization regulon repressor / proline dehydrogenase / delta 1-pyrroline-5-carboxylate dehydrogenase: putA.
* L-erythro-4-Hydroxyglutamate <=> L-1-Pyrroline-3-hydroxy-5-carboxylate. L-1-Pyrroline-3-hydroxy-5-carboxylate + NADP+ + 2 H2O <=> L-erythro-4-Hydroxyglutamate + NADPH + H+ (R04445, EC 1.2.1.88). Catalysed by RHH-type transcriptional regulator, proline utilization regulon repressor / proline dehydrogenase / delta 1-pyrroline-5-carboxylate dehydrogenase: putA.
* L-erythro-4-Hydroxyglutamate <=> L-4-Hydroxyglutamate semialdehyde. L-erythro-4-Hydroxyglutamate + NADH + H+ <=> L-4-Hydroxyglutamate semialdehyde + NAD+ + H2O (R05051, EC 1.2.1.88). Catalysed by RHH-type transcriptional regulator, proline utilization regulon repressor / proline dehydrogenase / delta 1-pyrroline-5-carboxylate dehydrogenase: putA.
* Pyridoxine <=> Pyridoxine phosphate. ATP + Pyridoxine <=> ADP + Pyridoxine phosphate (R01909, EC 2.7.1.35). Catalysed by pyridoxine kinase: pdxY (ACQUFY_10445).
* Acetate <=> Acetyl adenylate. ATP + Acetate <=> Diphosphate + Acetyl adenylate (R00316, EC 6.2.1.1). Catalysed by acetyl-CoA synthetase: acs.
* Acetyl adenylate <=> Acetyl-CoA. Acetyl adenylate + CoA <=> AMP + Acetyl-CoA (R00236, EC 6.2.1.1). Catalysed by acetyl-CoA synthetase: acs.
* Acetaldehyde <=> Acetate. Acetaldehyde + NADP+ + H2O <=> Acetate + NADPH + H+ (R00711, EC 1.2.1.-). Catalysed by aldehyde dehydrogenase: exaC (ACQUFY_14715).
* Pyruvate <=> Acetyl-CoA. Pyruvate + CoA + NAD+ <=> Acetyl-CoA + CO2 + NADH + H+ (R00209, EC 1.2.1.104). Catalysed by pyruvate dehydrogenase E1 component: aceE (ACQUFY_09085); pyruvate dehydrogenase E2 component (dihydrolipoyllysine-residue acetyltransferase): aceF (ACQUFY_09090).
* Phosphoenolpyruvate <=> Pyruvate. Nucleoside triphosphate + Pyruvate <=> NDP + Phosphoenolpyruvate (R02320, EC 2.7.1.40). Catalysed by pyruvate kinase: pyk.
* 2-Oxoglutarate <=> Succinyl-CoA. 2-Oxoglutarate + CoA + NAD+ <=> Succinyl-CoA + CO2 + NADH + H+ (R08549, EC 1.2.1.105). Catalysed by 2-oxoglutarate dehydrogenase E2 component (dihydrolipoamide succinyltransferase): odhB.
* (S)-Methylmalonate semialdehyde <=> Propanoyl-CoA. (S)-Methylmalonate semialdehyde + CoA + NAD+ <=> Propanoyl-CoA + CO2 + NADH + H+ (R00935, EC 1.2.1.27). Catalysed by malonate-semialdehyde dehydrogenase (acetylating) / methylmalonate-semialdehyde dehydrogenase: ACQUFY_23640.
* L-Phenylalanine <=> 2-Phenylacetamide. L-Phenylalanine + Oxygen <=> 2-Phenylacetamide + CO2 (R00698, EC 1.11.1.21). Catalysed by catalase-peroxidase: katG (ACQUFY_24560).
* 4-Coumaryl alcohol <=> p-Hydroxyphenyl lignin (R04007, EC 1.11.1.21). Catalysed by catalase-peroxidase: katG.
* Coniferyl alcohol <=> Guaiacyl lignin (R02596, EC 1.11.1.21). Catalysed by catalase-peroxidase: katG.
* Sinapyl alcohol <=> Syringyl lignin (R03919, EC 1.11.1.21). Catalysed by catalase-peroxidase: katG.
* Itaconate <=> Itaconyl-CoA. ATP + Itaconate + CoA <=> ADP + Orthophosphate + Itaconyl-CoA (R02404, EC 6.2.1.5). Catalysed by succinyl-CoA synthetase alpha subunit: sucD; succinyl-CoA synthetase beta subunit: sucC.
* Guanosine 3'-diphosphate 5'-triphosphate <=> Guanosine 3',5'-bis(diphosphate). Guanosine 3'-diphosphate 5'-triphosphate + H2O <=> Guanosine 3',5'-bis(diphosphate) + Orthophosphate (R03409, EC 3.6.1.11, 3.6.1.40). Catalysed by exopolyphosphatase / guanosine-5'-triphosphate,3'-diphosphate pyrophosphatase: ppx (ACQUFY_06135).
* GDP <=> GTP. GTP + Pyruvate <=> GDP + Phosphoenolpyruvate (R00430, EC 2.7.1.40). Catalysed by pyruvate kinase: pyk.
* Xanthosine 5'-phosphate <=> Xanthosine. Xanthosine 5'-phosphate + H2O <=> Xanthosine + Orthophosphate (R02719, EC 3.1.3.5). Catalysed by 5'/3'-nucleotidase: surE.
* dGTP <=> dGMP. dGTP + H2O <=> dGMP + Diphosphate (R01855, EC 3.6.1.-). Catalysed by XTP/dITP diphosphohydrolase: rdgB (ACQUFY_13350).
* Deoxyguanosine <=> dGMP. dGMP + H2O <=> Deoxyguanosine + Orthophosphate (R01968, EC 3.1.3.5). Catalysed by 5'/3'-nucleotidase: surE.
* Tetrahydrofolate <=> 10-Formyltetrahydrofolate. 10-Formyltetrahydrofolate + H2O <=> Formate + Tetrahydrofolate (R00944, EC 3.5.1.10). Catalysed by formyltetrahydrofolate deformylase: purU (ACQUFY_15470).
* Tetrahydrofolate <=> 5,10-Methenyltetrahydrofolate. 5'-Phosphoribosylglycinamide + 5,10-Methenyltetrahydrofolate + H2O <=> 5'-Phosphoribosyl-N-formylglycinamide + Tetrahydrofolate (R04326, EC 2.1.2.2). Catalysed by phosphoribosylglycinamide formyltransferase 1: purN.
* dATP <=> dADP. dATP + Pyruvate <=> dADP + Phosphoenolpyruvate (R01138, EC 2.7.1.40). Catalysed by pyruvate kinase: pyk.
* dADP <=> dAMP. ATP + dAMP <=> ADP + dADP (R01547, EC 2.7.4.3). Catalysed by adenylate kinase: adk.
* dAMP <=> Deoxyadenosine. dAMP + H2O <=> Deoxyadenosine + Orthophosphate (R02088, EC 3.1.3.5). Catalysed by 5'/3'-nucleotidase: surE.
* Cob(I)yrinate a,c diamide <=> Adenosyl cobyrinate a,c diamide. Cob(I)yrinate a,c diamide + ATP <=> Adenosyl cobyrinate a,c diamide + Triphosphate (R05220, EC 2.5.1.17). Catalysed by cob(I)alamin adenosyltransferase: cobO.
* Dimethylallyl diphosphate <=> tRNA containing 6-isopentenyladenosine. Dimethylallyl diphosphate + tRNA adenine <=> Diphosphate + tRNA containing 6-isopentenyladenosine (R01122, EC 2.5.1.75). Catalysed by tRNA dimethylallyltransferase: miaA (ACQUFY_13935).
* 3-Methyl-2-oxobutanoic acid <=> L-Valine. L-Valine + Pyruvate <=> 3-Methyl-2-oxobutanoic acid + L-Alanine (R01215, EC 2.6.1.66). Catalysed by alanine-synthesizing transaminase: ACQUFY_07690.
* D-Fructose 1-phosphate <=> Glycerone phosphate. D-Fructose 1-phosphate <=> Glycerone phosphate + D-Glyceraldehyde (R02568, EC 4.1.2.13). Catalysed by fructose-bisphosphate aldolase, class II: fba.
* CMP <=> Cytidine. CMP + H2O <=> Cytidine + Orthophosphate (R00511, EC 3.1.3.5). Catalysed by 5'/3'-nucleotidase: surE.
* CDP <=> CMP. ATP + CMP <=> ADP + CDP (R00512, EC 2.7.4.25). Catalysed by CMP/dCMP kinase: cmk (ACQUFY_13160).
* dCTP <=> dUTP. dCTP + H2O <=> dUTP + Ammonia (R02325, EC 3.5.4.13). Catalysed by dCTP deaminase: dcd (ACQUFY_14455).
* dUDP <=> dUMP. ATP + dUMP <=> ADP + dUDP (R02098, EC 2.7.4.9). Catalysed by dTMP kinase: tmk.
* L-Serine <=> 5,10-Methylenetetrahydromethanopterin. L-Serine + 5,6,7,8-Tetrahydromethanopterin <=> 5,10-Methylenetetrahydromethanopterin + Glycine + H2O (R09099, EC 2.1.2.1). Catalysed by glycine hydroxymethyltransferase: glyA.
* Chitobiose <=> N-Acetyl-D-glucosamine. Chitobiose + H2O <=> 2 N-Acetyl-D-glucosamine (R00022, EC 3.2.1.52). Catalysed by beta-N-acetylhexosaminidase: nagZ (ACQUFY_12415).
* Uroporphyrinogen I <=> Coproporphyrinogen I. Uroporphyrinogen I <=> Coproporphyrinogen I + 4 CO2 (R04972, EC 4.1.1.37). Catalysed by uroporphyrinogen decarboxylase: hemE.
* Heme <=> Heme O. Heme + H2O + trans,trans-Farnesyl diphosphate <=> Heme O + Diphosphate (R07411, EC 2.5.1.141). Catalysed by heme o synthase: cyoE (ACQUFY_15665).
* Hydroxyproline <=> L-1-Pyrroline-3-hydroxy-5-carboxylate. Hydroxyproline + NAD+ <=> L-1-Pyrroline-3-hydroxy-5-carboxylate + NADH + H+ (R03291, EC 1.5.1.2). Catalysed by pyrroline-5-carboxylate reductase: proC.
* Hydroxyproline <=> L-1-Pyrroline-3-hydroxy-5-carboxylate. Hydroxyproline + NADP+ <=> L-1-Pyrroline-3-hydroxy-5-carboxylate + NADPH + H+ (R03293, EC 1.5.1.2). Catalysed by pyrroline-5-carboxylate reductase: proC.
* UMP <=> Uridine. UMP + H2O <=> Uridine + Orthophosphate (R00963, EC 3.1.3.5). Catalysed by 5'/3'-nucleotidase: surE.
* UMP <=> Uracil. UMP + Diphosphate <=> Uracil + 5-Phospho-alpha-D-ribose 1-diphosphate (R00966, EC 2.4.2.9). Catalysed by uracil phosphoribosyltransferase: upp (ACQUFY_11735).
* Thiamin diphosphate <=> Thiamin triphosphate. Thiamin diphosphate + ADP <=> Thiamin triphosphate + AMP (R11319, EC 2.7.4.3). Catalysed by adenylate kinase: adk.
* 2,4,6/3,5-Pentahydroxycyclohexanone <=> 3D-3,5/4-Trihydroxycyclohexane-1,2-dione. 2,4,6/3,5-Pentahydroxycyclohexanone <=> 3D-3,5/4-Trihydroxycyclohexane-1,2-dione + H2O (R02782, EC 4.2.1.44). Catalysed by inosose dehydratase: iolE (ACQUFY_22820).
* 2-Polyprenyl-6-methoxyphenol <=> 2-Polyprenyl-6-methoxy-1,4-benzoquinone. 2-Polyprenyl-6-methoxyphenol + Oxygen <=> 2-Polyprenyl-6-methoxy-1,4-benzoquinone + H2O (R08773, EC 1.14.13.-). Catalysed by 2-octaprenyl-6-methoxyphenol hydroxylase: ACQUFY_14900.
* Links Ubiquinol and Ubiquinone. 2 Ubiquinol + Oxygen + 4 H+ <=> 2 Ubiquinone + 2 H2O + 4 H+ (R11325, EC 7.1.1.7). Catalysed by cytochrome bd ubiquinol oxidase subunit II: cydB (ACQUFY_01000), cydB (ACQUFY_16945).
* Links Ubiquinol and Ubiquinone. 2 Ubiquinol + Oxygen + 8 H+ <=> 2 Ubiquinone + 2 H2O + 8 H+ (R11335, EC 7.1.1.3). Catalysed by cytochrome o ubiquinol oxidase subunit I: cyoB (ACQUFY_05560).
* UDP-N-acetylmuramoyl-L-alanyl-D-glutamyl-6-carboxy-L-lysyl-D-alanyl-D-alanine <=> Undecaprenyl-diphospho-N-acetylmuramoyl-L-alanyl-D-glutamyl-meso-2,6-diaminopimeloyl-D-alanyl-D-alanine. UDP-N-acetylmuramoyl-L-alanyl-D-glutamyl-6-carboxy-L-lysyl-D-alanyl-D-alanine + di-trans,poly-cis-Undecaprenyl phosphate <=> UMP + Undecaprenyl-diphospho-N-acetylmuramoyl-L-alanyl-D-glutamyl-meso-2,6-diaminopimeloyl-D-alanyl-D-alanine (R05630, EC 2.7.8.13). Catalysed by phospho-N-acetylmuramoyl-pentapeptide-transferase: mraY (ACQUFY_04225).
* alpha,alpha'-Trehalose 6-phosphate <=> alpha,alpha-Trehalose. alpha,alpha'-Trehalose 6-phosphate + H2O <=> alpha,alpha-Trehalose + Orthophosphate (R02778, EC 3.1.3.12). Catalysed by trehalose 6-phosphate phosphatase: otsB (ACQUFY_05650).
* 5-Dehydro-4-deoxy-D-glucarate <=> 2,5-Dioxopentanoate. 5-Dehydro-4-deoxy-D-glucarate <=> 2,5-Dioxopentanoate + H2O + CO2 (R02279, EC 4.2.1.41). Catalysed by 5-dehydro-4-deoxyglucarate dehydratase: kdgD (ACQUFY_19505).
* 3-Hydroxyanthranilate <=> Cinnavalininate. 2 3-Hydroxyanthranilate + 4 Oxygen <=> Cinnavalininate + 2 Superoxide + 2 Hydrogen peroxide + 2 H+ (R02670, EC 1.11.1.21, 1.11.1.6). Catalysed by catalase: katE (ACQUFY_00645); catalase-peroxidase: katG.
* Nicotinate D-ribonucleotide <=> Nicotinate. Nicotinate D-ribonucleotide + Diphosphate + ADP + Orthophosphate <=> Nicotinate + 5-Phospho-alpha-D-ribose 1-diphosphate + ATP + H2O + H+ (R01724, EC 6.3.4.21). Catalysed by nicotinate phosphoribosyltransferase: pncB (ACQUFY_12585).
* Nicotinate D-ribonucleotide <=> Deamino-NAD+. Deamino-NAD+ + H2O <=> AMP + Nicotinate D-ribonucleotide (R03004, EC 3.6.1.22). Catalysed by NAD+ diphosphatase: nudC (ACQUFY_10570).
* Nicotinate D-ribonucleotide <=> Nicotinate D-ribonucleoside. Nicotinate D-ribonucleotide + H2O <=> Nicotinate D-ribonucleoside + Orthophosphate (R03346, EC 3.1.3.5). Catalysed by 5'/3'-nucleotidase: surE.
* dGDP <=> dGTP. dGTP + Pyruvate <=> dGDP + Phosphoenolpyruvate (R01858, EC 2.7.1.40). Catalysed by pyruvate kinase: pyk.
* dCDP <=> dCMP. ATP + dCMP <=> ADP + dCDP (R01665, EC 2.7.4.25). Catalysed by CMP/dCMP kinase: cmk.
* L-Alanine <=> D-Alanine (R00401, EC 5.1.1.1). Catalysed by alanine racemase: alr (ACQUFY_17935).
* Indole <=> L-Tryptophan. L-Serine + Indole <=> L-Tryptophan + H2O (R00674, EC 4.2.1.20). Catalysed by tryptophan synthase alpha chain: trpA.
* Pyridoxamine phosphate <=> Pyridoxamine. ATP + Pyridoxamine <=> ADP + Pyridoxamine phosphate (R02493, EC 2.7.1.35). Catalysed by pyridoxine kinase: pdxY.
* Thymidine <=> dTMP. dTMP + H2O <=> Thymidine + Orthophosphate (R01569, EC 3.1.3.5). Catalysed by 5'/3'-nucleotidase: surE.
* 7,8-Diaminononanoate <=> 8-Amino-7-(carboxyamino)nonanoate. 7,8-Diaminononanoate + CO2 <=> 8-Amino-7-(carboxyamino)nonanoate (R12933, EC 6.3.3.3). Catalysed by dethiobiotin synthetase: bioD.
* 3-Oxopimeloyl-CoA <=> Glutaryl-CoA. 3-Oxopimeloyl-CoA + CoA <=> Glutaryl-CoA + Acetyl-CoA (R05586, EC 2.3.1.16). Catalysed by acetyl-CoA acyltransferase: ACQUFY_15065.
* Urea <=> HCO3-. Urea + 2 H2O <=> HCO3- + 2 Ammonia (R13420, EC 3.5.1.5). Catalysed by urease subunit alpha: ureC (ACQUFY_19265).
* Maltose <=> D-Glucose. Amylose + n D-Glucose <=> n Maltose (R05196, EC 2.4.1.25). Catalysed by 4-alpha-glucanotransferase: malQ.
* O-Acetyl-L-serine <=> S-Sulfo-L-cysteine. O-Acetyl-L-serine + Thiosulfate <=> S-Sulfo-L-cysteine + Acetate (R03132, EC 2.5.1.144). Catalysed by S-sulfo-L-cysteine synthase (O-acetyl-L-serine-dependent): cysM (ACQUFY_13120).
* Reduced FMN <=> Dimethylbenzimidazole. Reduced FMN + Oxygen <=> Dimethylbenzimidazole + D-Erythrose 4-phosphate + H2O (R09083, EC 1.13.11.79). Catalysed by 5,6-dimethylbenzimidazole synthase: bluB (ACQUFY_12320).
* S-Formylglutathione <=> Formate. S-Formylglutathione + H2O <=> Formate + Glutathione (R00527, EC 3.1.2.12). Catalysed by S-formylglutathione hydrolase: fghA (ACQUFY_04935).
* Propanoate <=> Propanoyl-CoA. ATP + Propanoate + CoA <=> AMP + Diphosphate + Propanoyl-CoA (R00925, EC 6.2.1.1). Catalysed by acetyl-CoA synthetase: acs.
* N-Methylhydantoin <=> N-Carbamoylsarcosine. ATP + N-Methylhydantoin + 2 H2O <=> ADP + Orthophosphate + N-Carbamoylsarcosine (R03187, EC 3.5.2.14). Catalysed by N-methylhydantoinase B: ACQUFY_17445.
* L-Glutamate 5-semialdehyde <=> L-Glutamate. L-Glutamate 5-semialdehyde + NAD+ + H2O <=> L-Glutamate + NADH + H+ (R00245, EC 1.2.1.88). Catalysed by RHH-type transcriptional regulator, proline utilization regulon repressor / proline dehydrogenase / delta 1-pyrroline-5-carboxylate dehydrogenase: putA.
* sn-Glycerol 3-phosphate <=> Glycerol. ATP + Glycerol <=> ADP + sn-Glycerol 3-phosphate (R00847, EC 2.7.1.30). Catalysed by glycerol kinase: glpK (ACQUFY_05540).
* N-Acetyl-D-glucosamine 6-phosphate <=> D-Glucosamine 6-phosphate. N-Acetyl-D-glucosamine 6-phosphate + H2O <=> D-Glucosamine 6-phosphate + Acetate (R02059, EC 3.5.1.25). Catalysed by N-acetylglucosamine-6-phosphate deacetylase: nagA (ACQUFY_07005).
* 1-Aminocyclopropane-1-carboxylate <=> 2-Oxobutanoate. 1-Aminocyclopropane-1-carboxylate + H2O <=> 2-Oxobutanoate + Ammonia (R00997, EC 3.5.99.7). Catalysed by 1-aminocyclopropane-1-carboxylate deaminase: ACQUFY_17340.
* Ethanolamine <=> Acetaldehyde. Ethanolamine <=> Acetaldehyde + Ammonia (R00749, EC 4.3.1.7). Catalysed by ethanolamine ammonia-lyase small subunit: eutC (ACQUFY_03355).
* CDP-diacylglycerol <=> Phosphatidylglycerophosphate. CDP-diacylglycerol + sn-Glycerol 3-phosphate <=> CMP + Phosphatidylglycerophosphate (R01801, EC 2.7.8.5). Catalysed by CDP-diacylglycerol---glycerol-3-phosphate 3-phosphatidyltransferase: pgsA (ACQUFY_12385).
* D-Glucose 6-phosphate <=> D-Fructose 6-phosphate (R00771, EC 5.3.1.9). Catalysed by glucose-6-phosphate isomerase: pgi.
* Cys-Gly <=> Glycine + L-Cysteine. Cys-Gly + H2O <=> L-Cysteine + Glycine (R00899, EC 3.4.11.2). Catalysed by aminopeptidase N: pepN (ACQUFY_13255).
* R-S-Cysteinylglycine <=> S-Substituted L-cysteine. R-S-Cysteinylglycine + H2O <=> S-Substituted L-cysteine + Glycine (R04951, EC 3.4.11.2). Catalysed by aminopeptidase N: pepN.
* Peptide <=> L-Proline. Peptide + H2O <=> L-Proline + Peptide (R00135, EC 3.4.11.5). Catalysed by proline iminopeptidase: ACQUFY_00940.
* 4-Hydroxy-2-oxoglutarate <=> Glyoxylate. 4-Hydroxy-2-oxoglutarate <=> Pyruvate + Glyoxylate (R00470, EC 4.1.3.42). Catalysed by 2-dehydro-3-deoxyphosphogluconate aldolase / (4S)-4-hydroxy-2-oxoglutarate aldolase: eda.
* L-Asparagine <=> L-Aspartate. L-Asparagine + H2O <=> L-Aspartate + Ammonia (R00485, EC 3.5.1.1). Catalysed by L-asparaginase: ACQUFY_09355.
* L-Asparagine <=> L-Aspartate. ATP + L-Aspartate + L-Glutamine + H2O <=> AMP + Diphosphate + L-Asparagine + L-Glutamate (R00578, EC 6.3.5.4). Catalysed by asparagine synthase (glutamine-hydrolysing): asnB (ACQUFY_27770).
* ITP <=> IMP. ITP + H2O <=> IMP + Diphosphate (R00720, EC 3.6.1.66). Catalysed by XTP/dITP diphosphohydrolase: rdgB.
* ITP <=> IDP. ATP + IDP <=> ADP + ITP (R00722, EC 2.7.4.6). Catalysed by nucleoside-diphosphate kinase: ndk.
* D-Ribose <=> D-Ribose 5-phosphate. ATP + D-Ribose <=> ADP + D-Ribose 5-phosphate (R01051, EC 2.7.1.15). Catalysed by ribokinase: rbsK (ACQUFY_02700).
* Butanal <=> Butanoyl-CoA. Butanal + CoA + NAD+ <=> Butanoyl-CoA + NADH + H+ (R01172, EC 1.2.1.10). Catalysed by acetaldehyde dehydrogenase: ACQUFY_19730.
* Acyl-[acyl-carrier protein] <=> trans-2,3-Dehydroacyl-[acyl-carrier protein]. Acyl-[acyl-carrier protein] + NADP+ <=> trans-2,3-Dehydroacyl-[acyl-carrier protein] + NADPH + H+ (R01404, EC 1.3.1.10). Catalysed by enoyl-[acyl-carrier protein] reductase I: fabI.
* Cob(I)alamin <=> Cobamide coenzyme. ATP + Cob(I)alamin <=> Triphosphate + Cobamide coenzyme (R01492, EC 2.5.1.17). Catalysed by cob(I)alamin adenosyltransferase: cobO.
* Deoxycytidine <=> dCMP. dCMP + H2O <=> Deoxycytidine + Orthophosphate (R01664, EC 3.1.3.5). Catalysed by 5'/3'-nucleotidase: surE.
* 2-Keto-D-gluconic acid <=> D-Gluconic acid. D-Gluconic acid + FAD <=> 2-Keto-D-gluconic acid + FADH2 (R01741, EC 1.1.99.3). Catalysed by gluconate 2-dehydrogenase gamma chain: ACQUFY_17815.
* Nicotinamide-beta-riboside <=> Nicotinamide D-ribonucleotide. Nicotinamide D-ribonucleotide + H2O <=> Nicotinamide-beta-riboside + Orthophosphate (R02323, EC 3.1.3.5). Catalysed by 5'/3'-nucleotidase: surE.
* Nicotinamide D-ribonucleotide <=> NAD+. NAD+ + H2O <=> AMP + Nicotinamide D-ribonucleotide (R00103, EC 3.6.1.22). Catalysed by NAD+ diphosphatase: nudC.
* Deoxyuridine <=> dUMP. dUMP + H2O <=> Deoxyuridine + Orthophosphate (R02102, EC 3.1.3.5). Catalysed by 5'/3'-nucleotidase: surE.
* (R)-S-Lactoylglutathione <=> Methylglyoxal. (R)-S-Lactoylglutathione <=> Glutathione + Methylglyoxal (R02530, EC 4.4.1.5). Catalysed by lactoylglutathione lyase: gloA (ACQUFY_14860).
* beta-D-Fructose 6-phosphate <=> alpha-D-Glucose 6-phosphate. alpha-D-Glucose 6-phosphate <=> beta-D-Fructose 6-phosphate (R02740, EC 5.3.1.9). Catalysed by glucose-6-phosphate isomerase: pgi.
* 2-Deoxy-D-ribose 5-phosphate <=> Deoxyribose. 2-Deoxy-D-ribose 5-phosphate + ADP <=> Deoxyribose + ATP (R02750, EC 2.7.1.15). Catalysed by ribokinase: rbsK.
* UDPMurNAc(oyl-L-Ala-D-gamma-Glu-L-Lys-D-Ala-D-Ala) <=> MurAc(oyl-L-Ala-D-gamma-Glu-L-Lys-D-Ala-D-Ala)-diphospho-undecaprenol. UDPMurNAc(oyl-L-Ala-D-gamma-Glu-L-Lys-D-Ala-D-Ala) + di-trans,poly-cis-Undecaprenyl phosphate <=> UMP + MurAc(oyl-L-Ala-D-gamma-Glu-L-Lys-D-Ala-D-Ala)-diphospho-undecaprenol (R05629, EC 2.7.8.13). Catalysed by phospho-N-acetylmuramoyl-pentapeptide-transferase: mraY.
* XTP <=> Xanthosine 5'-phosphate. XTP + H2O <=> Xanthosine 5'-phosphate + Diphosphate (R02720, EC 3.6.1.66). Catalysed by XTP/dITP diphosphohydrolase: rdgB.
* 3-Carboxy-cis,cis-muconate <=> 3,4-Dihydroxybenzoate. 3,4-Dihydroxybenzoate + Oxygen <=> 3-Carboxy-cis,cis-muconate (R01631, EC 1.13.11.3). Catalysed by protocatechuate 3,4-dioxygenase, alpha subunit: pcaG (ACQUFY_19930); protocatechuate 3,4-dioxygenase, beta subunit: pcaH (ACQUFY_19935).
* 2-Carboxy-2,5-dihydro-5-oxofuran-2-acetate <=> 2-Oxo-2,3-dihydrofuran-5-acetate. 2-Carboxy-2,5-dihydro-5-oxofuran-2-acetate <=> 2-Oxo-2,3-dihydrofuran-5-acetate + CO2 (R03470, EC 4.1.1.44). Catalysed by 3-oxoadipate enol-lactonase / 4-carboxymuconolactone decarboxylase: pcaD.
* 3'-AMP <=> Adenosine. 3'-AMP + H2O <=> Adenosine + Orthophosphate (R01562, EC 3.1.3.6). Catalysed by 5'/3'-nucleotidase: surE.
* 3'-UMP <=> Uridine. 3'-UMP + H2O <=> Uridine + Orthophosphate (R01877, EC 3.1.3.6). Catalysed by 5'/3'-nucleotidase: surE.
* Cyanate <=> Carbamate. Cyanate + H+ + HCO3- <=> CO2 + Carbamate (R03546, EC 4.2.1.104). Catalysed by cyanate lyase: cynS (ACQUFY_10630).
* Carbamate <=> Carbamoyl phosphate. ATP + Carbamate <=> ADP + Carbamoyl phosphate (R01395, EC 6.3.5.5). Catalysed by carbamoyl-phosphate synthase large subunit: carB; carbamoyl-phosphate synthase small subunit: carA.
* Glutaminyl-tRNA <=> L-Glutamyl-tRNA(Gln). Glutaminyl-tRNA + L-Glutamate + Orthophosphate + ADP <=> L-Glutamyl-tRNA(Gln) + L-Glutamine + ATP + H2O (R03905, EC 6.3.5.7). Catalysed by aspartyl-tRNA(Asn)/glutamyl-tRNA(Gln) amidotransferase subunit B: gatB (ACQUFY_02120); aspartyl-tRNA(Asn)/glutamyl-tRNA(Gln) amidotransferase subunit C: gatC (ACQUFY_02130).
* 3'-CMP <=> Cytidine. 3'-CMP + H2O <=> Cytidine + Orthophosphate (R02370, EC 3.1.3.6). Catalysed by 5'/3'-nucleotidase: surE.
* Selenohomocysteine <=> L-Selenomethionine. Selenohomocysteine + 5-Methyltetrahydropteroyltri-L-glutamate <=> L-Selenomethionine + Tetrahydropteroyltri-L-glutamate (R09365, EC 2.1.1.13, 2.1.1.14). Catalysed by 5-methyltetrahydrofolate--homocysteine methyltransferase: metH; 5-methyltetrahydropteroyltriglutamate--homocysteine methyltransferase: metE.
* Guanosine 3'-phosphate <=> Guanosine. Guanosine 3'-phosphate + H2O <=> Guanosine + Orthophosphate (R02148, EC 3.1.3.6). Catalysed by 5'/3'-nucleotidase: surE.
* D-Galactarate <=> 5-Dehydro-4-deoxy-D-glucarate. D-Galactarate <=> 5-Dehydro-4-deoxy-D-glucarate + H2O (R05608, EC 4.2.1.42). Catalysed by galactarate dehydratase: garD (ACQUFY_19510).
* Cobalt-precorrin 3 <=> Cobalt-precorrin 4. Cobalt-precorrin 3 + S-Adenosyl-L-methionine <=> Cobalt-precorrin 4 + S-Adenosyl-L-homocysteine (R05809, EC 2.1.1.131). Catalysed by cobalt-precorrin 5A hydrolase / cobalt-factor III methyltransferase / precorrin-3B C17-methyltransferase: cobJ.
* (S)-2-Aminobutanoate <=> 2-Oxobutanoate. (S)-2-Aminobutanoate + 2-Oxoglutarate <=> 2-Oxobutanoate + L-Glutamate (R10991, EC 2.6.1.42). Catalysed by branched-chain amino acid aminotransferase: ACQUFY_18150.
* (S)-2-Aminobutanoate <=> gamma-L-Glutamyl-L-2-aminobutyrate. ATP + L-Glutamate + (S)-2-Aminobutanoate <=> ADP + Orthophosphate + gamma-L-Glutamyl-L-2-aminobutyrate (R10993, EC 6.3.2.2). Catalysed by glutamate---cysteine ligase: gshA.
* gamma-L-Glutamyl-L-2-aminobutyrate <=> Ophthalmate. ATP + gamma-L-Glutamyl-L-2-aminobutyrate + Glycine <=> ADP + Orthophosphate + Ophthalmate (R10994, EC 6.3.2.3). Catalysed by glutathione synthase: gshB.
* Acyl-[acyl-carrier protein] <=> Acyl phosphate. Acyl-[acyl-carrier protein] + Orthophosphate <=> Acyl phosphate + Acyl-carrier protein (R12240, EC 2.3.1.274). Catalysed by phosphate acyltransferase: plsX (ACQUFY_12505).
* Acyl-[acyl-carrier protein] + Malonyl-[acyl-carrier protein] <=> 3-Oxoacyl-[acyl-carrier protein] + CO2 + Acyl-carrier protein (R02768, EC 2.3.1.179). Catalysed by 3-oxoacyl-[acyl-carrier-protein] synthase II: fabF.

[Other genes on the map]
* petA (ACQUFY_03180): ubiquinol-cytochrome c reductase iron-sulfur subunit [K00411; EC 7.1.1.8]
* cydX (ACQUFY_01005): cytochrome bd-I ubiquinol oxidase subunit X [K00424; EC 7.1.1.7]
* atpB (ACQUFY_00465): F-type H+-transporting ATPase subunit a [K02108]
* atpE (ACQUFY_00460): F-type H+-transporting ATPase subunit c [K02110]
* atpA (ACQUFY_00445): F-type H+/Na+-transporting ATPase subunit alpha [K02111; EC 7.1.2.2, 7.2.2.1]
* atpD (ACQUFY_00435): F-type H+/Na+-transporting ATPase subunit beta [K02112; EC 7.1.2.2, 7.2.2.1]
* atpG (ACQUFY_00440): F-type H+-transporting ATPase subunit gamma [K02115]
* cyoD (ACQUFY_05570): cytochrome o ubiquinol oxidase subunit IV [K02300]
* ACQUFY_11830: O-antigen ligase family protein [K02847; EC 2.4.99.26]
* mtgA (ACQUFY_04490): peptidoglycan glycosyltransferase [K03814; EC 2.4.99.28]
* mrdA (ACQUFY_02150): penicillin-binding protein 2 [K05515; EC 3.4.16.4]

[Modules complete in this genome]
* Valine/isoleucine biosynthesis, pyruvate => valine / 2-oxobutanoate => isoleucine (M00019)
* Tryptophan biosynthesis, chorismate => tryptophan (M00023)
* Phenylalanine biosynthesis, chorismate => phenylpyruvate => phenylalanine (M00024)
* Histidine biosynthesis, PRPP => histidine (M00026)
* De novo purine biosynthesis, PRPP + glutamine => IMP (M00048)
* Adenine ribonucleotide biosynthesis, IMP => ADP,ATP (M00049)
* Pyrimidine ribonucleotide biosynthesis, UMP => UDP/UTP,CDP/CTP (M00052)
* CMP-KDO biosynthesis, ribulose-5P => CMP-KDO (M00063)
* ADP-LDmanHep biosynthesis, sedoheptulose-7P => ADP-LDmanHep (M00064)
* Succinate dehydrogenase, prokaryotes (M00149)
* Citrate cycle, first carbon oxidation, oxaloacetate => 2-oxoglutarate (M00010)
* Citrate cycle, second carbon oxidation, 2-oxoglutarate => oxaloacetate (M00011)
* Glycolysis, core module involving three-carbon compounds (M00002)
* Pentose phosphate pathway, oxidative phase, glucose-6P => ribulose-5P (M00006)
* Ubiquinone biosynthesis, prokaryotes, chorismate (+ polyprenyl-PP) => ubiquinol (M00117)
* Glutathione biosynthesis, glutamate => glutathione (M00118)
* Pentose phosphate pathway, non-oxidative phase, fructose-6P => ribose-5P (M00007)
* Entner-Doudoroff pathway, glucose-6P => glyceraldehyde-3P + pyruvate (M00008)
* Heme biosynthesis, plants and bacteria, glutamate => heme (M00121)
* Cobalamin biosynthesis, cobyrinate a,c-diamide => cobalamin (M00122)
* Biotin biosynthesis, pimeloyl-ACP/CoA => biotin (M00123)
* Cytochrome bc1 complex respiratory unit (M00151)
* UDP-Glc biosynthesis, Glc => UDP-Glc (M00549)
* Galactonate degradation, De Ley-Doudoroff pathway, galactonate => glycerate-3P (M00552)
* Isoleucine biosynthesis, threonine => 2-oxobutanoate => isoleucine (M00570)
* F-type ATPase, prokaryotes and chloroplasts (M00157)
* Leucine biosynthesis, 2-oxoisovalerate => 2-oxoisocaproate (M00432)
* Fatty acid biosynthesis, elongation (M00083)
* dTDP-L-Rha biosynthesis, Glc-1P => dTDP-L-Rha (M00793)
* Lipoic acid biosynthesis, plants and bacteria, octanoyl-ACP => dihydrolipoyl-E2/H (M00881)
* Pyrimidine deoxyribonucleotide biosynthesis, UDP => dTTP (M00938)
* Proline degradation, proline => glutamate (M00970)
* UDP-GlcNAc biosynthesis, prokaryotes, Fru-6P => UDP-GlcNAc (M00909)
* UDP-MurNAc biosynthesis, Fru-6P => UDP-MurNAc (M00995)
* UDP-MurNAc biosynthesis, anhMurNAc => UDP-MurNAc (M00996)
* GDP-6-deoxy-Tal biosynthesis, GDP-Man => GDP-6-deoxy-Tal (M01019)
